# De Novo Triacylglycerol Biosynthesis TG(a-21:0/i-16:0/i-16:0) (SMP0038524, PW039428)

Organism: Homo sapiens
Category: Metabolic

## Reactions
1. NADH + Dihydroxyacetone phosphate + Hydrogen Ion => NAD + Glycerol 3-phosphate; catalysed by Glycerol-3-phosphate dehydrogenase [NAD(+)], cytoplasmic (GPD1)
2. Anteisoheneicosanoyl-CoA + Glycerol 3-phosphate => Coenzyme A + LPA(a-21:0/0:0); catalysed by Glycerol-3-phosphate acyltransferase 1, mitochondrial (GPAM)
3. Isohexadecanoyl-CoA + LPA(a-21:0/0:0) => Coenzyme A + PA(a-21:0/i-16:0); catalysed by 1-acyl-sn-glycerol-3-phosphate acyltransferase alpha (AGPAT1)
4. Water + PA(a-21:0/i-16:0) => DG(a-21:0/i-16:0/0:0) + Phosphate; catalysed by Phosphatidate phosphatase LPIN1 (LPIN1)
5. Isohexadecanoyl-CoA + DG(a-21:0/i-16:0/0:0) => Coenzyme A + TG(a-21:0/i-16:0/i-16:0); catalysed by Diacylglycerol O-acyltransferase 1 (DGAT1)

## Linked pathways
Glycolysis via Dihydroxyacetone phosphate

## Proteins
Glycerol-3-phosphate acyltransferase 1, mitochondrial (GPAM, Q9HCL2); Glycerol-3-phosphate dehydrogenase [NAD(+)], cytoplasmic (GPD1, P21695); 1-acyl-sn-glycerol-3-phosphate acyltransferase alpha (AGPAT1, Q99943); Diacylglycerol O-acyltransferase 1 (DGAT1, O75907); Phosphatidate phosphatase LPIN1 (LPIN1, Q14693)

## Metabolites
Anteisoheneicosanoyl-CoA; Coenzyme A; DG(a-21:0/i-16:0/0:0); Dihydroxyacetone phosphate; Glycerol 3-phosphate; Hydrogen Ion; Isohexadecanoyl-CoA; LPA(a-21:0/0:0); NAD; NADH; PA(a-21:0/i-16:0); Phosphate; TG(a-21:0/i-16:0/i-16:0); Water

## Summary
A triglyceride (TG, triacylglycerol, TAG, or triacylglyceride) is an ester derived from glycerol and three fatty acids. Triglycerides are the main constituents of body fat in humans and other animals, as well as vegetable fat. They are also present in the blood to enable the bidirectional transference of adipose fat and blood glucose from the liver, and are a major component of human skin oils. (Wikipedia) De novo biosynthesis of triglycerides is also known as the phosphatidic acid pathway, and it is mainly associated with the liver and adipose tissue. All membrane-localized enzymes are coloured dark green in the image. First, dihydroxyacetone phosphate (or glycerone phosphate) from glycolysis is used by the cytosolic enzyme glycerol-3-phosphate dehydrogenase [NAD(+)] to synthesize sn-glycerol 3-phosphate. Second, the mitochondrial outer membrane enzyme glycerol-3-phosphate acyltransferase esterifies an acyl-group to the sn-1 position of sn-glycerol 3-phosphate to form 1-acyl-sn-glycerol 3-phosphate (lysophosphatidic acid or LPA). The next three steps are localized to the endoplasmic reticulum membrane. The enzyme 1-acyl-sn-glycerol-3-phosphate acyltransferase converts LPA into phosphatidic acid (1,2-diacyl-sn-glycerol 3-phosphate) by esterifying an acyl-group to the sn-2 position of the glycerol backbone. Next, magnesium-dependent phosphatidate phosphatase catalyzes the conversion of phosphatidic acid into diacylglycerol. Last, the enzyme diacylglycerol O-acyltransferase synthesizes triacylglycerol from diacylglycerol and a fatty acyl-CoA.

## References
PMID 18238778, PMID 21873652, PMID 16214399, PMID 8944226, PMID 24549054, PMID 7772607, PMID 14702039, PMID 17974005